Homologous recombination - Wolbachia endosymbiont of Howardula sp. HA_SPA
KEGG pathway wenh03440
Organism: Wolbachia endosymbiont of Howardula sp. HA_SPA (Prokaryotes > Bacteria > Alphaproteobacteria > Wolbachia)
Projected from a reference pathway through KEGG orthologs, so not all of it need apply to this organism.
Only part of this genome's gene assignments is listed here.
Class: Genetic Information Processing > Replication and repair

[Genes]
  pnp (MC061_00875): polyribonucleotide nucleotidyltransferase [K00962; EC 2.7.7.8]
  ruvC (MC061_00075): crossover junction endodeoxyribonuclease RuvC [K01159; EC 3.1.21.10]
  dnaG (MC061_00125): DNA primase [K02316; EC 2.7.7.101]
  dnaE (MC061_02320): DNA polymerase III subunit alpha [K02337; EC 2.7.7.7]
  dnaN (MC061_01045): DNA polymerase III subunit beta [K02338; EC 2.7.7.7]
  MC061_00825: DNA polymerase III subunit delta [K02340; EC 2.7.7.7]
  dnaQ (MC061_02135): DNA polymerase III subunit epsilon [K02342; EC 2.7.7.7]
  dnaX (MC061_01025): DNA polymerase III subunit gamma/tau [K02343; EC 2.7.7.7]
  ssb (MC061_00365): single-strand DNA-binding protein [K03111]
  ruvB (MC061_00935): holliday junction DNA helicase RuvB [K03551; EC 5.6.2.4]
  recA (MC061_00965): recombination protein RecA [K03553]
  recO (MC061_02035): DNA repair protein RecO (recombination protein O) [K03584]
  recF (MC061_00685): DNA replication and repair protein RecF [K03629]
  recJ (MC061_00355): single-stranded-DNA-specific exonuclease [K07462; EC 3.1.-.-]
